One subsystem of Shewanella_baltica_S32_bc27_testmultiplegenomes (TheMEMOLab/SalmonMicrobialGenomeAtlas_SMGA), a genome-scale metabolic model of Shewanella baltica: 15 reactions and 13 genes.

1. adenylsuccinate lyase, EC 4.3.2.2
   N6-(1,2-Dicarboxyethyl)-AMP ⇌ AMP + Fumarate  (cytosol)
   Genes: Shewanella_baltica_S32_bc27__testmultiplegenomes.RAST.CDS.2579 or Shewanella_baltica_S32_bc27__testmultiplegenomes.RAST.CDS.2579

2. adenylosuccinate lyase, EC 4.3.2.2
   (S)-2-[5-Amino-1-(5-phospho-D-ribosyl)imidazole-4-carboxamido]succinate ⇌ 5-Amino-1-(5-Phospho-D-ribosyl)imidazole-4-carboxamide + Fumarate  (cytosol)
   Genes: Shewanella_baltica_S32_bc27__testmultiplegenomes.RAST.CDS.2579

3. Phosphoribosylaminoimidazolecarboxamide Formyltransferase, EC 2.1.2.3
   10-Formyltetrahydrofolate + 5-Amino-1-(5-Phospho-D-ribosyl)imidazole-4-carboxamide ⇌ 5-Formamido-1-(5-phospho-D-ribosyl)imidazole-4-carboxamide + 5,6,7,8-Tetrahydrofolate  (cytosol)
   Genes: Shewanella_baltica_S32_bc27__testmultiplegenomes.RAST.CDS.447

4. IMP Cyclohydrolase, EC 2.1.2.3, 3.5.4.10
   H2O + IMP ⇌ 5-Formamido-1-(5-phospho-D-ribosyl)imidazole-4-carboxamide  (cytosol)
   Genes: Shewanella_baltica_S32_bc27__testmultiplegenomes.RAST.CDS.447

5. 1-(5-Phosphoribosyl)-5-amino-4-imidazolecarboxamide:pyrophosphate phosphoribosyltransferase
   5-Amino-4-imidazolecarboxyamide + 5-Phospho-alpha-D-ribose 1-diphosphate → 5-Amino-1-(5-Phospho-D-ribosyl)imidazole-4-carboxamide + H+ + Diphosphate  (cytosol)
   Genes: Shewanella_baltica_S32_bc27__testmultiplegenomes.RAST.CDS.2685

6. phosphoribosylaminoimidazole carboxylase (mutase rxn), EC 5.4.99.18
   5-amino-1-(5-phospho-D-ribosyl)imidazole-4-carboxylate ⇌ 5-phosphoribosyl-5-carboxyaminoimidazole  (cytosol)
   Genes: Shewanella_baltica_S32_bc27__testmultiplegenomes.RAST.CDS.1104

7. Glutamine Phosphoribosyldiphosphate Amidotransferase, EC 2.4.2.14
   L-glutamine + H2O + 5-Phospho-alpha-D-ribose 1-diphosphate → L-glutamate + Diphosphate + 5-Phospho-beta-D-ribosylamine  (cytosol)
   Genes: Shewanella_baltica_S32_bc27__testmultiplegenomes.RAST.CDS.2861

8. phosphoribosylglycinamide synthetase
   ATP + Glycine + 5-Phospho-beta-D-ribosylamine → ADP + N1-(5-Phospho-D-ribosyl)glycinamide + H+ + phosphate  (cytosol)
   Genes: Shewanella_baltica_S32_bc27__testmultiplegenomes.RAST.CDS.446

9. phosphoribosylglycinamide formyltransferase, irreversible
   10-Formyltetrahydrofolate + N1-(5-Phospho-D-ribosyl)glycinamide → N2-Formyl-N1-(5-phospho-D-ribosyl)glycinamide + H+ + 5,6,7,8-Tetrahydrofolate  (cytosol)
   Genes: Shewanella_baltica_S32_bc27__testmultiplegenomes.RAST.CDS.1759

10. Phosphoribosylformylglycinamidine Synthase, EC 6.3.5.3
   ATP + N2-Formyl-N1-(5-phospho-D-ribosyl)glycinamide + L-glutamine + H2O → ADP + 2-(Formamido)-N1-(5-phospho-D-ribosyl)acetamidine + L-glutamate + H+ + phosphate  (cytosol)
   Genes: Shewanella_baltica_S32_bc27__testmultiplegenomes.RAST.CDS.3173 and Shewanella_baltica_S32_bc27__testmultiplegenomes.RAST.CDS.3173

11. phosphoribosylaminoimidazole synthase, EC 6.3.3.1
   ATP + 2-(Formamido)-N1-(5-phospho-D-ribosyl)acetamidine → ADP + 5-amino-1-(5-phospho-D-ribosyl)imidazole + 2 H+ + phosphate  (cytosol)
   Genes: Shewanella_baltica_S32_bc27__testmultiplegenomes.RAST.CDS.1760

12. phosphoribosylaminoimidazole carboxylase, EC 6.3.4.18
   5-amino-1-(5-phospho-D-ribosyl)imidazole + ATP + Bicarbonate → 5-phosphoribosyl-5-carboxyaminoimidazole + ADP + H+ + phosphate  (cytosol)
   Genes: Shewanella_baltica_S32_bc27__testmultiplegenomes.RAST.CDS.1103

13. GAR transformylase-T, EC 2.1.2, 2.1.2.-
   ATP + Formate + N1-(5-Phospho-D-ribosyl)glycinamide → ADP + N2-Formyl-N1-(5-phospho-D-ribosyl)glycinamide + H+ + phosphate  (cytosol)
   Genes: Shewanella_baltica_S32_bc27__testmultiplegenomes.RAST.CDS.1056

14. Insosine Kinase, EC 2.7.1.73
   ATP + Inosine → ADP + H+ + IMP  (cytosol)
   Genes: Shewanella_baltica_S32_bc27__testmultiplegenomes.RAST.CDS.2649

15. phosphoribosylaminoimidazolesuccinocarboxamide synthase, EC 6.3.2.6
   5-amino-1-(5-phospho-D-ribosyl)imidazole-4-carboxylate + L-aspartate + ATP → (S)-2-[5-Amino-1-(5-phospho-D-ribosyl)imidazole-4-carboxamido]succinate + ADP + H+ + phosphate  (cytosol)
   Genes: Shewanella_baltica_S32_bc27__testmultiplegenomes.RAST.CDS.3886

Genes: Shewanella_baltica_S32_bc27__testmultiplegenomes.RAST.CDS.2579, Shewanella_baltica_S32_bc27__testmultiplegenomes.RAST.CDS.2685, Shewanella_baltica_S32_bc27__testmultiplegenomes.RAST.CDS.447, Shewanella_baltica_S32_bc27__testmultiplegenomes.RAST.CDS.1103, Shewanella_baltica_S32_bc27__testmultiplegenomes.RAST.CDS.1104, Shewanella_baltica_S32_bc27__testmultiplegenomes.RAST.CDS.1759, Shewanella_baltica_S32_bc27__testmultiplegenomes.RAST.CDS.1056, Shewanella_baltica_S32_bc27__testmultiplegenomes.RAST.CDS.2861, Shewanella_baltica_S32_bc27__testmultiplegenomes.RAST.CDS.2649, Shewanella_baltica_S32_bc27__testmultiplegenomes.RAST.CDS.446, Shewanella_baltica_S32_bc27__testmultiplegenomes.RAST.CDS.1760, Shewanella_baltica_S32_bc27__testmultiplegenomes.RAST.CDS.3886, Shewanella_baltica_S32_bc27__testmultiplegenomes.RAST.CDS.3173

Subsystem: Purine synthesis